tarmodelspmobe2 (hongzhonglu/AlphaGEM): Transport [vm, ce]
Organism: an organism or community that the file does not name
8 reactions.

- 1-phosphatidyl-1D-myo-inositol 3,5-bisphosphate (1-16:0, 2-16:1) [vm] ⇌ 1-phosphatidyl-1D-myo-inositol 3,5-bisphosphate (1-16:0, 2-16:1) [ce]. 1-phosphatidyl-1D-myo-inositol 3,5-bisphosphate (1-16:0, 2-16:1) transport, vacuolar membrane-cell envelope, no gene assigned.
- 1-phosphatidyl-1D-myo-inositol 3,5-bisphosphate (1-16:1, 2-16:1) [vm] ⇌ 1-phosphatidyl-1D-myo-inositol 3,5-bisphosphate (1-16:1, 2-16:1) [ce]. 1-phosphatidyl-1D-myo-inositol 3,5-bisphosphate (1-16:1, 2-16:1) transport, vacuolar membrane-cell envelope, no gene assigned.
- 1-phosphatidyl-1D-myo-inositol 3,5-bisphosphate (1-18:0, 2-16:1) [vm] ⇌ 1-phosphatidyl-1D-myo-inositol 3,5-bisphosphate (1-18:0, 2-16:1) [ce]. 1-phosphatidyl-1D-myo-inositol 3,5-bisphosphate (1-18:0, 2-16:1) transport, vacuolar membrane-cell envelope, no gene assigned.
- 1-phosphatidyl-1D-myo-inositol 3,5-bisphosphate (1-18:1, 2-16:1) [vm] ⇌ 1-phosphatidyl-1D-myo-inositol 3,5-bisphosphate (1-18:1, 2-16:1) [ce]. 1-phosphatidyl-1D-myo-inositol 3,5-bisphosphate (1-18:1, 2-16:1) transport, vacuolar membrane-cell envelope, no gene assigned.
- 1-phosphatidyl-1D-myo-inositol 3,5-bisphosphate (1-16:0, 2-18:1) [vm] ⇌ 1-phosphatidyl-1D-myo-inositol 3,5-bisphosphate (1-16:0, 2-18:1) [ce]. 1-phosphatidyl-1D-myo-inositol 3,5-bisphosphate (1-16:0, 2-18:1) transport, vacuolar membrane-cell envelope, no gene assigned.
- 1-phosphatidyl-1D-myo-inositol 3,5-bisphosphate (1-16:1, 2-18:1) [vm] ⇌ 1-phosphatidyl-1D-myo-inositol 3,5-bisphosphate (1-16:1, 2-18:1) [ce]. 1-phosphatidyl-1D-myo-inositol 3,5-bisphosphate (1-16:1, 2-18:1) transport, vacuolar membrane-cell envelope, no gene assigned.
- 1-phosphatidyl-1D-myo-inositol 3,5-bisphosphate (1-18:0, 2-18:1) [vm] ⇌ 1-phosphatidyl-1D-myo-inositol 3,5-bisphosphate (1-18:0, 2-18:1) [ce]. 1-phosphatidyl-1D-myo-inositol 3,5-bisphosphate (1-18:0, 2-18:1) transport, vacuolar membrane-cell envelope, no gene assigned.
- 1-phosphatidyl-1D-myo-inositol 3,5-bisphosphate (1-18:1, 2-18:1) [vm] ⇌ 1-phosphatidyl-1D-myo-inositol 3,5-bisphosphate (1-18:1, 2-18:1) [ce]. 1-phosphatidyl-1D-myo-inositol 3,5-bisphosphate (1-18:1, 2-18:1) transport, vacuolar membrane-cell envelope, no gene assigned.